One subsystem of 1628085.168 (emmamglass/ProbioticsAndWomensHealth), a genome-scale metabolic model of Agathobaculum butyriciproducens: 37 reactions and 34 genes.
The model file names no subsystems; reactions are grouped by the subsystem or pathway that their identifiers have in BiGG, VMH, KEGG or MetaCyc, so a group may be only a fragment of its pathway.
Gene identifiers with a prefix, such as cmp:Cha6605_4481, appear to be sequence matches in KEGG and can belong to other species.

1. Atp-Dependent Ferredoxin:Protochlorophyllide-A 7,8-Oxidoreductase, EC 1.18.-.-, 1.3.7.7
   Protochlorophyllide + H2O + ATP + H+ ⇌ Chlorophyllide + ADP + Phosphate  (cytosol)
   Genes: cmp:Cha6605_4481

2. Magnesium-protoporphyrin IX chelatase, EC 6.6.1.1
   Mg + Protoporphyrin + H2O + ATP ⇌ Mg-protoporphyrin IX + ADP + Phosphate + 3 H+  (cytosol)
   Genes: mka:MK0192 or lrs:PX52LOC_05259

3. Anaerobic Cobalt Chelatase, EC 4.99.1.3
   Co2+ + Sirohydrochlorin ⇌ Cobalt-precorrin 2 + 2 H+  (cytosol)
   Genes: kal:KALB_1452 or cbol:CGC65_10005 or lgo:JCM16774_2166

4. S-adenosyl-L-methionine:cobalt-factor-II C20-methyltransferase, EC 2.1.1.151
   S-Adenosyl-L-methionine + Cobalt-precorrin 2 ⇌ Cobalt-factor III + S-Adenosyl-homocysteine + H+  (cytosol)
   Genes: fpla:A4U99_04160

5. S-Adenosyl-L-Methionine:Cobalt-Precorrin-5B (C1)-Methyltransferase, EC 2.1.1.195
   Cobalt-precorrin 5B + S-Adenosyl-L-methionine ⇌ Cobalt-precorrin 6 + S-Adenosyl-homocysteine + H+  (cytosol)
   Genes: pth:PTH_0951 or fpr:FP2_02770 or meg:DKB62_00780

6. S-adenosyl-L-methionine:precorrin-4 C11 methyltransferase, EC 2.1.1.133
   Precorrin 4 + S-Adenosyl-L-methionine ⇌ Precorrin 5 + S-Adenosyl-homocysteine + H+  (cytosol)
   Genes: ded:DHBDCA_p2937

7. Precorrin-4 C11-Methyltransferase, EC 2.1.1.133
   Cobalt-precorrin 4 + S-Adenosyl-L-methionine ⇌ Cobalt-precorrin 5 + S-Adenosyl-homocysteine  (cytosol)
   Genes: ded:DHBDCA_p2937

8. S-Adenosyl-L-methionine:precorrin-4 C20-methyltransferase, EC 2.1.1.130
   Precorrin 2 + S-Adenosyl-L-methionine ⇌ Precorrin 3A + S-Adenosyl-homocysteine + H+  (cytosol)
   Genes: fpla:A4U99_04160

9. S-Adenosyl-L-Methionine:1-Precorrin-6Y C5,15-Methyltransferase (C-12-Decarboxylating), EC 2.1.1.132
   Precorrin 6B + 2 S-Adenosyl-L-methionine ⇌ Precorrin 8 + CO2 + 2 S-Adenosyl-homocysteine + 2 H+  (cytosol)
   Genes: clb:Clo1100_0962 or acel:acsn021_39650

10. S-Adenosyl-L-methionine:precorrin-3B C17-methyltransferase, EC 2.1.1.131
   Precorrin 3B + S-Adenosyl-L-methionine ⇌ Precorrin 4 + S-Adenosyl-homocysteine + 2 H+  (cytosol)
   Genes: pfac:PFJ30894_01757

11. precorrin-3B C17-methyltransferase, EC 2.1.1.131
   Cobalt-precorrin 3 + S-Adenosyl-L-methionine ⇌ Cobalt-precorrin 4 + S-Adenosyl-homocysteine + H+  (cytosol)
   Genes: pfac:PFJ30894_01757

12. Uroporphyrinogen Methyltransferase, EC 2.1.1.107
   2 S-Adenosyl-L-methionine + UroporphyrinogenIII ⇌ 2 S-Adenosyl-homocysteine + H+ + Precorrin 2  (cytosol)
   Genes: fpla:A4U99_04175

13. Precorrin 8X 11,12-methylmutase, EC 5.4.1.2, 5.4.99.61
   3 H+ + Precorrin 8 ⇌ Hydrogenobyrinate  (cytosol)
   Genes: gpa:GPA_01810

14. rxn06887, EC 6.3.5.9
   2 H2O + 2 ATP + 2 L-Glutamine + Hydrogenobyrinate ⇌ Hydrogenobyrinate diamide + 2 ADP + 2 Phosphate + 2 L-Glutamate + 2 H+  (cytosol)
   Genes: cce:Ccel_1283

15. Cobyrinate:L-Glutamine Amido-Ligase (Adp-Forming), EC 6.3.5.11
   2 H2O + 2 ATP + 2 L-Glutamine + Cobyrinate ⇌ Cob(II)yrinate diamide + 2 ADP + 2 Phosphate + 2 L-Glutamate + 2 H+  (cytosol)
   Genes: cce:Ccel_1283

16. adenosylcobyric acid synthase (glutamine-hydrolysing), EC 6.3.5.10
   4 H2O + 4 ATP + 4 L-Glutamine + Adenosyl cobyrinate diamide ⇌ Adenosylcobyric acid + 4 ADP + 4 Phosphate + 4 L-Glutamate + 4 H+  (cytosol)
   Genes: ibu:IB211_01518 or pros:CHL67_05130

17. Adenosylcobinamide-Phosphate Synthase, EC 6.3.1.10
   (R)-1-Aminopropan-2-yl phosphate + Adenosylcobyric acid + ATP ⇌ Adenosyl cobinamide phosphate + ADP + Phosphate + H+  (cytosol)
   Genes: pfac:PFJ30894_01753

18. rxn04413, EC 2.7.1.156
   GTP + Adenosyl cobinamide ⇌ GDP + H+ + Adenosyl cobinamide phosphate  (cytosol)
   Genes: ibu:IB211_01514

19. Adenosyl cobinamide phosphate guanyltransferase, EC 2.7.7.62
   GTP + Adenosyl cobinamide phosphate ⇌ Adenosylcobinamide-GDP + PPi  (cytosol)
   Genes: ibu:IB211_01514

20. Cobs, EC 2.7.8.26
   alpha-Ribazole + Adenosylcobinamide-GDP ⇌ Calomide + H+ + GMP  (cytosol)
   Genes: drs:DEHRE_08165

21. Atp:Cob(I)Alamin Co-Beta-Adenosyltransferase, EC 2.5.1.17
   Cbl + ATP ⇌ Calomide + Triphosphate  (cytosol)
   Genes: meg:DKB62_03535

22. ATP:cobinamide Cobeta-adenosyltransferase, EC 2.5.1.17
   Cobinamide + ATP ⇌ Triphosphate + Adenosyl cobinamide  (cytosol)
   Genes: meg:DKB62_03535

23. ATP:cob(I)yrinic acid-a,c-diamide Cobeta-adenosyltransferase, EC 2.5.1.17
   Cob(I)yrinate diamide + ATP ⇌ Adenosyl cobyrinate diamide + Triphosphate  (cytosol)
   Genes: meg:DKB62_03535

24. adenosylcobyric acid:(R)-1-aminopropan-2-ol ligase (ADP-forming), EC 6.3.1.10
   1-Aminopropan-2-ol + ATP + Adenosylcobyric acid ⇌ Adenosyl cobinamide + ADP + Phosphate + H+  (cytosol)
   Genes: pfac:PFJ30894_01753

25. Adenosyl cobinamide kinase, EC 2.7.1.156
   Adenosyl cobinamide + ATP ⇌ Adenosyl cobinamide phosphate + ADP + H+  (cytosol)
   Genes: ibu:IB211_01514

26. Cobalt-Precorrin5A Hydrolase, EC 3.7.1.12
   H2O + Cobalt-precorrin 5 ⇌ H+ + Acetaldehyde + Cobalt-precorrin 5B  (cytosol)
   Genes: fpra:CG447_11815

27. precorrin-6A reductase, EC 1.3.1.54
   NADPH + 2 H+ + Cobalt-precorrin 6 ⇌ Cobalt-precorrin 6B + NADP  (cytosol)
   Genes: cce:Ccel_1276

28. CobT, EC 2.4.2.21
   Dimethylbenzimidazole + Nicotinate ribonucleotide ⇌ alpha-Ribazole 5'-phosphate + H+ + Niacin  (cytosol)
   Genes: rix:RO1_12860 or fpla:A4U99_04090

29. alpha-ribazole 5-phosphate phosphatase, EC 3.1.3.73
   H2O + alpha-Ribazole 5'-phosphate → alpha-Ribazole + Phosphate  (cytosol)
   Genes: thep:DYI95_010310

30. (S)-4-Amino-5-oxopentanoate 4,5-aminomutase, EC 5.4.3.8
   L-Glutamate1-semialdehyde ⇌ 5-Aminolevulinate  (cytosol)
   Genes: ibu:IB211_01531

31. 5-Aminolevulinate hydro-lyase(adding 5-aminolevulinate and, EC 4.2.1.24
   2 5-Aminolevulinate → Porphobilinogen + 2 H2O + H+  (cytosol)
   Genes: ibu:IB211_01530

32. (4-[2-carboxyethyl]-3-[carboxymethyl]pyrrol-2-yl)methyltransferase (hydrolysing), EC 2.5.1.61, 4.3.1.8
   H2O + 4 Porphobilinogen → Hydroxymethylbilane + 4 NH3  (cytosol)
   Genes: fpla:A4U99_04170

33. Hydroxymethylbilane hydro-lyase(cyclizing), EC 4.2.1.75
   Hydroxymethylbilane ⇌ UroporphyrinogenIII + H2O  (cytosol)
   Genes: fpla:A4U99_04175

34. precorrin-8X methylmutase, EC 5.4.1.2, 5.4.99.60
   Cobalt-precorrin 8 ⇌ Cobyrinate + H+  (cytosol)
   Genes: gpa:GPA_01810

35. Coproporphyrinogen-Iii:S-Adenosyl-L-Methionine Oxidoreductase(Decarboxylating), EC 1.3.98.3, 1.3.99.22
   CoproporphyrinogenIII + 2 S-Adenosyl-L-methionine ⇌ ProtoporphyrinogenIX + 2 5'-Deoxyadenosine + 2 CO2 + 2 L-Methionine  (cytosol)
   Genes: ibu:IB211_00160c or ele:Elen_1649

36. precorrin-6Y:NADP+ oxidoreductase, EC 1.3.1.54
   NADP + Precorrin 6B ⇌ Precorrin 6A + NADPH + H+  (cytosol)
   Genes: cce:Ccel_1276

37. L-threonine-O-3-phosphate carboxy-lyase, EC 4.1.1.81
   L-Threonine phosphate + H+ → CO2 + (R)-1-Aminopropan-2-yl phosphate  (cytosol)
   Genes: ibu:IB211_01517

Subsystem: Porphyrin and chlorophyll metabolism